Glycolysis/Gluconeogenesis in Synechocystis sp. PCC 6803
Subsystem of iJN678 (SBRG/bigg_models_data), a genome-scale metabolic model of Synechocystis sp. PCC 6803. It holds 28 reactions and 25 genes.

1. hexokinase (D-glucose_ATP) (HEX1), EC 2.7.1.1
   ATP + D-Glucose -> ADP + D-Glucose 6-phosphate + H+  (cytosplasm)
   Genes: sll0593

2. Glucose-6-phosphate isomerase (PGI), EC 5.3.1.9
   D-Glucose 6-phosphate <-> D-Fructose 6-phosphate  (cytosplasm)
   Genes: slr1349

3. Phosphofructokinase (PFK), EC 2.7.1.11
   ATP + D-Fructose 6-phosphate -> ADP + H+ + D-Fructose 1,6-bisphosphate  (cytosplasm)
   Genes: (sll0745) or (sll1196)

4. fructose-bisphosphate aldolase (FBA), EC 4.1.2.13
   D-Fructose 1,6-bisphosphate <-> Glyceraldehyde 3-phosphate + Dihydroxyacetone phosphate  (cytosplasm)
   Genes: (slr0943) or (sll0018)

5. Sedoheptulose 1,7-bisphosphate D-glyceraldehyde-3-phosphate-lyase (FBA3), EC 4.1.2, 4.1.2.13
   Sedoheptulose 1,7-bisphosphate <-> D-Erythrose 4-phosphate + Dihydroxyacetone phosphate  (cytosplasm)
   Genes: (slr0943) or (sll0018)

6. triose-phosphate isomerase (TPI), EC 5.3.1.1
   Dihydroxyacetone phosphate <-> Glyceraldehyde 3-phosphate  (cytosplasm)
   Genes: slr0783

7. glyceraldehyde-3-phosphate dehydrogenase (GAPDi), EC 1.2.1.12
   Nicotinamide adenine dinucleotide + Phosphate + Glyceraldehyde 3-phosphate -> H+ + Nicotinamide adenine dinucleotide - reduced + 3-Phospho-D-glyceroyl phosphate  (cytosplasm)
   Genes: slr0884

8. Diphosphoglyceromutase (DPGM), EC 5.4.2.4
   3-Phospho-D-glyceroyl phosphate <-> H+ + 2,3-Disphospho-D-glycerate  (cytosplasm)
   Genes: slr1945

9. phosphoglycerate kinase (PGK), EC 2.7.2.3
   ATP + 3-Phospho-D-glycerate <-> ADP + 3-Phospho-D-glyceroyl phosphate  (cytosplasm)
   Genes: slr0394

10. fructose-bisphosphatase (FBP), EC 3.1.3.11
   H2O + D-Fructose 1,6-bisphosphate -> Phosphate + D-Fructose 6-phosphate  (cytosplasm)
   Genes: slr0952 or slr2094

11. Glucose-6-phosphate isomerase (2) (PGI2), EC 5.3.1.9
   D-Glucose 6-phosphate <-> D-Fructose 6-phosphate  (cytosplasm)
   Genes: slr1349

12. phosphoglucomutase (PGMT), EC 5.4.2.2
   D-Glucose 1-phosphate <-> D-Glucose 6-phosphate  (cytosplasm)
   Genes: sll0726 or sll1758

13. Glucokinase (GLUK_syn), EC 2.7.1.1
   ATP + D-Glucose -> ADP + H+ + D-Glucose 6-phosphate  (cytosplasm)
   Genes: sll0593

14. alcohol dehydrogenase (ethanol, NADP) (ALCD2y), EC 1.1.1.2
   Nicotinamide adenine dinucleotide phosphate + Ethanol <-> H+ + Nicotinamide adenine dinucleotide phosphate - reduced + Acetaldehyde  (cytosplasm)
   Genes: slr0942

15. aldehyde dehydrogenase (acetaldehyde, NAD) (ALDD2xr), EC 1.2.1.3
   Nicotinamide adenine dinucleotide + H2O + Acetaldehyde <-> 2 H+ + Nicotinamide adenine dinucleotide - reduced + Acetate  (cytosplasm)
   Genes: slr0091

16. acetyl-CoA synthetase (ACS), EC 6.2.1.1
   ATP + Coenzyme A + Acetate -> Diphosphate + Acetyl-CoA + AMP  (cytosplasm)
   Genes: sll0542

17. pyruvate dehydrogenase (dihydrolipoamide) reversible (PDHbr), EC 2.3.1.12
   Coenzyme A + S-Acetyldihydrolipoamide <-> Acetyl-CoA + Dihydrolipoamide  (cytosplasm)
   Genes: sll1841

18. Pyruvate dehydrogenase (dihydrolipoamide dehydrogenase) reversible (PDHcr), EC 1.8.1.4
   Nicotinamide adenine dinucleotide + Dihydrolipoamide <-> H+ + Nicotinamide adenine dinucleotide - reduced + Lipoamide  (cytosplasm)
   Genes: slr1096

19. pyruvate dehydrogenase (lipoamide) (PDHa), EC 1.2.4.1
   H+ + Pyruvate + Lipoamide -> CO2 + S-Acetyldihydrolipoamide  (cytosplasm)
   Genes: sll1721

20. enolase (ENO), EC 4.2.1.11
   D-Glycerate 2-phosphate <-> H2O + Phosphoenolpyruvate  (cytosplasm)
   Genes: slr0752

21. pyruvate kinase (PYK), EC 2.7.1.40
   ADP + H+ + Phosphoenolpyruvate -> ATP + Pyruvate  (cytosplasm)
   Genes: sll0587 or sll1275

22. pyruvate kinase(2) (PYK2), EC 2.7.1.40
   H+ + Phosphoenolpyruvate + UDP -> Pyruvate + UTP  (cytosplasm)
   Genes: sll0587 or sll1275

23. pyruvate kinase(3) (PYK3), EC 2.7.1.40
   H+ + GDP + Phosphoenolpyruvate -> GTP + Pyruvate  (cytosplasm)
   Genes: sll0587 or sll1275

24. pyruvate kinase(4) (PYK4), EC 2.7.1.40
   H+ + CDP + Phosphoenolpyruvate -> Pyruvate + CTP  (cytosplasm)
   Genes: sll0587 or sll1275

25. pyruvate kinase(5) (PYK5), EC 2.7.1.40
   H+ + Phosphoenolpyruvate + IDP -> Pyruvate + ITP  (cytosplasm)
   Genes: sll0587 or sll1275

26. Phosphofructokinase (2) (PFK_2), EC 2.7.1.11
   ATP + D-Tagatose 6-phosphate -> ADP + H+ + D-Tagatose 1,6-biphosphate  (cytosplasm)
   Genes: sll1196

27. phosphoglycerate mutase (PGM), EC 5.4.2.1
   D-Glycerate 2-phosphate <-> 3-Phospho-D-glycerate  (cytosplasm)
   Genes: (slr1124) or (slr1945) or (slr0395)

28. phosphofructokinase (s7p) (PFK_3), EC 2.7.1.11
   ATP + Sedoheptulose 7-phosphate -> ADP + H+ + Sedoheptulose 1,7-bisphosphate  (cytosplasm)
   Genes: sll1196

Genes: sll0593, sll0542, slr0942, slr0091, slr1945, slr0752, slr0943, sll0018, slr0952, slr2094, slr0884, sll1721, sll1841, slr1096, sll0745, sll1196, slr1349, slr0394, slr1124, slr0395, sll0726, sll1758, sll0587, sll1275, slr0783